Purine metabolism in an organism or community that the file does not name
Subsystem of S35_minglc_871_04-11-2021 (andreas-wagner-uzh/community-assembly-2022), a genome-scale metabolic model of an organism or community that the file does not name. It holds 8 reactions.
The model file names no subsystems; reactions are grouped by the subsystem or pathway that their identifiers have in BiGG, VMH, KEGG or MetaCyc, so a group may be only a fragment of its pathway.

1. 5'-Acetylphosphoadenosine acylhydrolase
   H2O + Acetyl adenylate => AMP + Acetate  (cytosol)

2. Ureidoglycolate amidohydrolase (decarboxylating)
   H2O + urdglyc <=> CO2 + 2 NH3 + glx  (cytosol)

3. Adenosine aminohydrolase
   H2O + adn <=> NH3 + ins  (cytosol)

4. rxn03235
   5-Amino-4-imidazole carboxylate => CO2 + Aminoimidazole  (cytosol)

5. 5-Hydroxyisourate amidohydrolase
   H2O + 5-Hydroxyisourate => 5-Hydroxy-2-oxo-4-ureido-2,5-dihydro-1H-imidazole-5-carboxylate  (cytosol)

6. Deoxyadenosine aminohydrolase
   H2O + dad-2 <=> NH3 + Deoxyinosine  (cytosol)

7. P1,P4-Bis(5'-nucleosyl)-tetraphosphate nucleotidohydrolase
   GTP + GMP => H2O + gp4g  (cytosol)

8. 1-(5-Phospho-D-ribosyl)-5-amino-4-imidazolecarboxylate carboxy-lyase
   5aizc <=> CO2 + air  (cytosol)